A KEGG organism pathway
Organism: Hydrogenophaga sp. YM1 (Prokaryotes > Bacteria > Betaproteobacteria > Hydrogenophaga)
Derived from the reference map by orthology, which does not show that the pathway is active here.

[Reactions]
* D-Ornithine <=> 5-Amino-2-oxopentanoic acid. D-Ornithine + 2-Oxo acid <=> 5-Amino-2-oxopentanoic acid + D-Amino acid (R02459, EC 2.6.1.21). Catalysed by D-alanine transaminase: JNX00_20845.
* D-Arginine <=> 5-Guanidino-2-oxopentanoate. D-Arginine + 2-Oxo acid <=> 5-Guanidino-2-oxopentanoate + D-Amino acid (R02924, EC 2.6.1.21). Catalysed by D-alanine transaminase: JNX00_20845.
* L-Alanine <=> D-Alanine (R00401, EC 5.1.1.1). Catalysed by alanine racemase: alr (JNX00_01095).
* D-Alanine <=> Pyruvate. D-Alanine + 2-Oxoglutarate <=> Pyruvate + D-Glutamate (R01148, EC 2.6.1.21). Catalysed by D-alanine transaminase: JNX00_20845.
* D-Alanine => D-Alanyl-D-alanine. ATP + 2 D-Alanine <=> ADP + Orthophosphate + D-Alanyl-D-alanine (R01150, EC 6.3.2.4). Catalysed by D-alanine-D-alanine ligase: JNX00_17445.
* D-Alanine <=> Pyruvate. D-Amino acid + Pyruvate <=> 2-Oxo acid + D-Alanine (R01344, EC 2.6.1.21). Catalysed by D-alanine transaminase: JNX00_20845.
* D-Glutamate => UDP-N-acetylmuramoyl-L-alanyl-D-glutamate. ATP + UDP-N-acetylmuramoyl-L-alanine + D-Glutamate <=> ADP + Orthophosphate + UDP-N-acetylmuramoyl-L-alanyl-D-glutamate (R02783, EC 6.3.2.9). Catalysed by UDP-N-acetylmuramoylalanine--D-glutamate ligase: murD (JNX00_17465).
* L-Glutamate <=> D-Glutamate (R00260, EC 5.1.1.3). Catalysed by glutamate racemase: murI (JNX00_12715).
* D-Serine <=> Pyruvate. D-Serine <=> Pyruvate + Ammonia (R00221, EC 4.3.1.18). Catalysed by D-serine dehydratase: JNX00_21180.
* D-Phenylalanine => Phenylpyruvate. D-Phenylalanine + H2O + Quinone <=> Phenylpyruvate + Ammonia + Hydroquinone (R01374, EC 1.4.5.1). Catalysed by D-amino-acid dehydrogenase: JNX00_00880, JNX00_12850, JNX00_13870.
* D-Phenylalanine <=> Phenylpyruvate. D-Phenylalanine + 2-Oxoglutarate <=> Phenylpyruvate + D-Glutamate (R01582, EC 2.6.1.21). Catalysed by D-alanine transaminase: JNX00_20845.
* D-Threonine <=> Acetaldehyde + Glycine. D-Threonine <=> Glycine + Acetaldehyde (R08195, EC 4.1.2.42). Catalysed by D-threonine aldolase: JNX00_03190.
* LL-2,6-Diaminoheptanedioate <=> meso-2,6-Diaminoheptanedioate (R02735, EC 5.1.1.7). Catalysed by diaminopimelate epimerase: dapF (JNX00_17545).
* meso-2,6-Diaminoheptanedioate => L-Lysine. meso-2,6-Diaminoheptanedioate <=> L-Lysine + CO2 (R00451, EC 4.1.1.20). Catalysed by diaminopimelate decarboxylase: lysA (JNX00_04745).
* D-Lysine => 6-Amino-2-oxohexanoate. D-Lysine + 2-Oxo acid <=> 6-Amino-2-oxohexanoate + D-Amino acid (R02851, EC 2.6.1.21). Catalysed by D-alanine transaminase: JNX00_20845.

[Compounds on the reference map, across all species]
Pyruvate; L-Glutamate; 2-Oxoglutarate; Oxaloacetate; Glycine; L-Alanine; L-Lysine; L-Aspartate; L-Arginine; L-Glutamine; L-Serine; L-Methionine; L-Ornithine; L-Phenylalanine; Acetaldehyde; L-Cysteine; D-Alanine; Putrescine; L-Histidine; L-Proline; Phenylpyruvate; L-Threonine; D-Glutamate; D-Aspartate; 5-Aminopentanoate; 2,5-Dioxopentanoate; D-Ornithine; N-Acetyl-L-glutamate; LL-2,6-Diaminoheptanedioate; meso-2,6-Diaminoheptanedioate; UDP-N-acetylmuramoyl-L-alanyl-D-glutamate; D-Lysine; D-Serine; D-Proline; D-Arginine; D-Cysteine; D-Glutamine; D-Threonine; D-Methionine; D-Alanyl-D-alanine; 5-Amino-2-oxopentanoic acid; Hydroxyproline; 4-Methylthio-2-oxobutanoic acid; Bacitracin; Cadaverine; D-Lombricine; 5-Oxo-D-proline; D-Phenylalanine; N-Phospho-D-lombricine; 6-Amino-2-oxohexanoate; 2-Amino-4-oxopentanoic acid; cis-4-Hydroxy-D-proline; 1-Pyrroline-2-carboxylate; 5-Guanidino-2-oxopentanoate; 5-D-Glutamyl-D-glutamyl-peptide; (2R,4S)-2,4-Diaminopentanoate; O-D-Alanyl-poly(ribitol phosphate); 1-Pyrroline-4-hydroxy-2-carboxylate; D-Alanyl-alanyl-poly(glycerolphosphate); (2R,5S)-2,5-Diaminohexanoate; N-Acetyl-D-phenylalanine; 2-Amino-5-oxohexanoate; Linatine; 2-Oxo-4-hydroxy-5-aminovalerate; Pyrrole-2-carboxylate; D-Histidine; Staphylopine; (2S)-2-Amino-4-{[(1R)-1-carboxy-2-(1H-imidazol-4-yl)ethyl]amino}butanoate; N-Acetyl-D-glutamate

This pathway is D-Amino acid metabolism - Hydrogenophaga sp. YM1.
KEGG pathway hyy00470
Class: Metabolism > Metabolism of other amino acids

[Related pathways]
* Glycolysis / Gluconeogenesis; Citrate cycle (TCA cycle); Alanine, aspartate and glutamate metabolism; Glycine, serine and threonine metabolism; Cysteine and methionine metabolism; Lysine biosynthesis; Lysine degradation; Arginine and proline metabolism; Histidine metabolism; Phenylalanine metabolism; Peptidoglycan biosynthesis; Pyruvate metabolism
